Propanoate metabolism in Eubacterium sp. CAG:252
Subsystem of 1262887.0 (lanl/friendlyNets), a genome-scale metabolic model of Eubacterium sp. CAG:252. It holds 7 reactions and 10 genes.
The model file names no subsystems; reactions are grouped by the subsystem or pathway that their identifiers have in BiGG, VMH, KEGG or MetaCyc, so a group may be only a fragment of its pathway.

1. (S)-methylmalonyl-CoA carboxy-lyase (propanoyl-CoA-forming), EC 4.1.1.41, 4.1.1.94, 7.2.4.3
   H+ + D-methylmalonyl-CoA -> CO2 + Propionyl-CoA  (cytosol)
   Genes: CDB67961.1 or CDB68209.1 or CDB67960.1 or CDB67964.1

2. propanoyl-CoA:phosphate propanoyltransferase, EC 2.3.1.-, 2.3.1.222, 2.3.1.8
   Phosphate + Propionyl-CoA <-> Propionyl phosphate + CoA  (cytosol)
   Genes: CDB69514.1

3. (2S,3R)-3-hydroxybutane-1,2,3-tricarboxylate pyruvate-lyase (succinate-forming), EC 4.1.3.30
   Methylisocitrate <-> Pyruvate + Succinate  (cytosol)
   Genes: CDB69082.1

4. glycerone-phosphate phosphate-lyase (methylglyoxal-forming), EC 4.2.3.3
   Glycerone-phosphate -> 2-Oxopropanal + Phosphate  (cytosol)
   Genes: CDB68642.1

5. aldose reductase (methylglyoxal), EC 1.1.1.-
   NADPH + H+ + 2-Oxopropanal <-> Acetol + NADP  (cytosol)
   Genes: CDB67356.1

6. Propane-1,2-diol:NAD+ oxidoreductase, EC 1.1.1.77
   1,2-Propanediol + NAD <-> L-Lactaldehyde + NADH + H+  (cytosol)
   Genes: CDB68873.1

7. Propane-1,3-diol:NAD+ 1-oxidoreductase, EC 1.1.1.1, 1.1.1.202
   Propanal + NADH + H+ <-> Optal + NAD  (cytosol)
   Genes: CDB68178.1